GEM_coregene_L_vaginalis_in_MRS (Wannesvb/2025_GEMS_syncom_vagina): genome-scale metabolic model of Limosilactobacillus vaginalis
File GEM_coregene_L_vaginalis_in_MRS.xml in the GitHub repository Wannesvb/2025_GEMS_syncom_vagina.

The model has 1199 reactions, 853 metabolites and 403 genes. Metabolites by compartment: cytosol 578, extracellular space 178, periplasm 97.
The model file names no subsystems; reactions are grouped by the subsystem or pathway that their identifiers have in BiGG, VMH, KEGG or MetaCyc, so a group may be only a fragment of its pathway.

Subsystems (reactions, genes):
- Reactions with no subsystem: 202, 12
- Transport: 134, 83
- Transport, Inner Membrane: 85, 33
- Nucleotide Salvage Pathway: 73, 39
- Alternate Carbon Metabolism: 51, 30
- Cofactor and Prosthetic Group Biosynthesis: 51, 35
- Glycerophospholipid metabolism: 48, 5
- Amino Acid Metabolism: 36, 6
- Transport, extracellular: 32, 18
- Transport, Outer Membrane Porin: 25, 1
- Methionine Metabolism: 24, 13
- Cell Envelope Biosynthesis: 24, 18
- Inorganic Ion Transport and Metabolism: 24, 8
- Purine and Pyrimidine Biosynthesis: 22, 24
- Glycolysis / Gluconeogenesis: 17, 24
- Arginine and proline metabolism: 16, 9
- Exchange and demand reactions: 14, 0
- Nucleotide Metabolism: 14, 12
- Cofactor and Prosthetic Group Metabolism: 13, 12
- Lipids: 11, 0
- Nucleotides and nucleic acids: 10, 6
- Pyruvate metabolism: 10, 10
- ATP-driven transport: 10, 8
- Membrane Lipid Metabolism: 9, 2
- Amino acids and related molecules: 8, 4
- Threonine and Lysine Metabolism: 8, 8
- Folate Metabolism: 8, 7
- Pentose phosphate pathway: 8, 7
- Cell wall: 8, 2
- Purine metabolism: 7, 5
- Sterol Biosynthesis: 7, 4
- Fatty acid synthesis: 7, 0
- Transport, Outer Membrane: 6, 0
- Butanoate metabolism: 6, 3
- Cysteine Metabolism: 6, 7
- Metabolite Repair: 6, 1
- Aromatic Compounds Degradation, B Ketoadipate pathway: 5, 0
- Glycine and Serine Metabolism: 5, 3
- Alanine and Aspartate Metabolism: 5, 5
- Carbohydrate Metabolism: 5, 5
- Oxidative Phosphorylation: 5, 7
- Starch and sucrose metabolism: 5, 4
- Cell Wall/Membrane/Envelope Metabolism: 5, 5
- Tyrosine, Tryptophan, and Phenylalanine Metabolism: 5, 2
- Energy Production and Conversion: 4, 5
- Citric Acid Cycle: 4, 5
- Transport of unknown mechanism: 4, 0
- Iron uptake and metabolism: 4, 1
- Vitamins and Cofactor Biosynthesis: 4, 2
- Carbohydrates and related molecules: 3, 4
- Secondary transporters: 3, 1
- Folate biosynthesis: 3, 0
- Galactose metabolism: 3, 2
- Lipid Metabolism: 3, 2
- Valine, leucine and isoleucine degradation: 3, 2
- Alternate Carbon: 2, 0
- Ubiquinone and other terpenoid-quinone biosynthesis: 2, 0
- Alanine, aspartate and glutamate metabolism: 2, 1
- Benzoate degradation: 2, 1
- Transport, ABC system: 2, 1
- Nitrogen metabolism: 2, 0
- Aromatic Compound degradation: 2, 0
- Membrane bioenergetics: 2, 5
- Pyrimidine metabolism: 2, 2
- Fatty Acid Degradation: 2, 0
- Fatty Acid Metabolism: 2, 0
- Fructose and mannose metabolism: 2, 0
- Glutamate metabolism: 2, 2
- Biomass and maintenance functions: 2, 1
- Anaplerotic Reactions: 2, 3
- Inorganic polyphosphates metabolism: 2, 1
- Thiamine metabolism: 2, 1
- Aminosugar metabolism: 2, 1
- Pantothenate and CoA biosynthesis: 1, 0
- Alternate Carbon and Nitrogen source, Hydroxy proline metabolism: 1, 0
- Aminosugars metabolism: 1, 0
- Riboflavin metabolism: 1, 2
- Pyruvate Met: 1, 1
- Nucleotides: 1, 1
- Coenzymes and prosthetic groups: 1, 1
- Purine metabolism (De novo): 1, 2
- IMP Biosynthesis: 1, 2
- Glycine, serine and threonine metabolism: 1, 0
- Glycerolipid metabolism: 1, 2
- Methylglyoxal Metabolism: 1, 1
- Pentose and glucuronate interconversions: 1, 1
- ARG transport: 1, 1
- Cellulose Metabolism: 1, 0
- Heavy Metal Tolerance: 1, 1
- Methionine Salvage: 1, 0
- Fatty acid activation: 1, 0
- Transport, solvent extrusion: 1, 1
- Photosynthesis: 1, 1
- Teichoic acid biosynthesis: 1, 0
- Alternate Carbon, Ascorbate and Aldarate Metabolism: 1, 0
- Putative Transporters: 1, 1
- Cholesterol metabolism: 1, 1
- Sulfite metabolism: 1, 0
- Inositol phosphate metabolism: 1, 0
- Nicotinate and nicotinamide metabolism: 1, 1
- Other: 1, 0
- Redox Metabolism: 1, 0
- ORN transport: 1, 1
- Gluconeogenesis: 1, 1
- TCA cycle: 1, 1
- Vitamin B6 metabolism: 1, 0
- Calvin cycle/Pentose phosphate pathway: 1, 1
- Histidine metabolism: 1, 1
- Translation: 1, 0
- Phenylalanine, tyrosine and tryptophan biosynthesis: 1, 0
- PEP-dependent transporter: 1, 2
- Stickland Reaction: 1, 0
- Oxidoreduction of electron transfer metabolites: 1, 0
- Sulfur Cysteine and methionine metabolism: 1, 0
- Tryptophan metabolism: 1, 1
- Valine, leucine, and isoleucine metabolism: 1, 1
- Channel-type facilitator: 1, 1
- Fatty acid elongation: 1, 0

Biomass reaction Biomass reaction: 0.000223 10-Formyltetrahydrofolate + 0.513689 L-Alanine + 0.000223 S-Adenosyl-L-methionine + 0.295792 L-Arginine + 0.241055 L-Asparagine + 0.241055 L-Aspartate + 54.1248 ATP + 0.005205 Calcium + 0.005205 Chloride + 0.000576 Coenzyme A + 0.0001 Co2+ + 0.133508 CTP + 0.000709 Copper + 0.09158 L-Cysteine + 0.026166 DATP + 0.027017 DCTP + 0.027017 DGTP + 0.026166 DTTP + 0.000223 Flavin adenine dinucleotide oxidized + 0.006715 Fe2+ + 0.007808 Iron (Fe3+) + 0.26316 L-Glutamine + 0.26316 L-Glutamate + 0.612638 Glycine + 0.001 Glycerol teichoic acid n45 unlinked unsubstituted + 0.001 Glycerol teichoic acid n45 unlinked D ala substituted + 0.001 Glycerol teichoic acid n45 unlinked glucose substituted + 0.215096 GTP + 48.6015 H2O + 0.094738 L-Histidine + 0.290529 L-Isoleucine + 0.195193 Potassium + 0.450531 L-Leucine + 5e-05 Lipoteichoic acid n24 linked glucose substituted + 5e-05 Lipoteichoic acid n24 linked N acetyl D glucosamine + 5e-05 Lipoteichoic acid n24 linked D alanine substituted + 5e-05 Lipoteichoic acid n24 linked unsubstituted + 0.343161 L-Lysine + 0.153686 L-Methionine + 0.008675 Magnesium + 0.000223 5,10-Methylenetetrahydrofolate + 0.000691 Manganese + 0.0001 Menaquinol 8 + 0.001831 Nicotinamide adenine dinucleotide + 0.000447 Nicotinamide adenine dinucleotide phosphate + 0.01 Peptidoglycan subunit of Bacillus subtilis + 0.185265 L-Phenylalanine + 0.221055 L-Proline + 0.000223 Pyridoxal 5'-phosphate + 0.000223 Riboflavin C17H20N4O6 + 0.215792 L-Serine + 0.004338 Sulfate + 0.000223 5,6,7,8-Tetrahydrofolate + 0.000223 Thiamine diphosphate + 0.253687 L-Threonine + 0.056843 L-Tryptophan + 0.137896 L-Tyrosine + 0.144104 UTP + 0.423162 L-Valine + 0.000341 Zinc => 53.95 ADP + 53.95 H+ + 53.9457 Phosphate + 0.773903 Diphosphate